A KEGG organism pathway
Organism: Streptomyces sp. SirexAA-E (Prokaryotes > Bacteria > Actinomycetota > Streptomyces)
Projected from a reference pathway through KEGG orthologs, so not all of it need apply to this organism.
Only part of this genome's gene assignments is listed here.

Genes:
- SACTE_R0043: 16S ribosomal RNA [K01977]
- SACTE_3954: ribosomal protein L10 [K02864]
- SACTE_3984: ribosomal protein L18 [K02881]
- SACTE_2586: ribosomal 5S rRNA E-loop binding protein Ctc/L25/TL5 [K02897]
- SACTE_3986: ribosomal protein L30 [K02907]
- SACTE_0350: ribosomal protein L31 [K02909]
- SACTE_0240: ribosomal protein L33 [K02913]
- SACTE_3941: ribosomal protein L33 [K02913]
- SACTE_3977: 30S ribosomal protein S17 [K02961]
- SACTE_3985: ribosomal protein S5 [K02988]
- SACTE_3334: ribosomal protein S6 [K02990]
- SACTE_4001: ribosomal protein S9 [K02996]

This pathway is Ribosome - Streptomyces sp. SirexAA-E.
KEGG pathway ssx03010
Class: Genetic Information Processing > Translation
